AGORA2 Escherichia coli PA22: Pyruvate metabolism
Organism: Escherichia coli PA22
24 reactions and 35 genes.

- Acetaldehyde + CoA + NAD+ <=> Acetyl-CoA + H+ + NADH in the cytosol. acetaldehyde dehydrogenase (acetylating) (EC 1.2.1.10), encoded by ECPA22_RS17065 or ECPA22_RS09445.
- Acetyl-CoA + Carboxybiotin-carboxyl-carrier protein => Holocarboxylase (biotin covalent bound to Lys residue of apoC) + Malonyl-CoA in the cytosol. Acetyl-CoA:carbon-dioxide ligase (ADP-forming) (EC 6.4.1.2), encoded by ECPA22_RS10045 and ECPA22_RS23315.
- Acetyl-CoA + CO2 + Reduced ferredoxin <=> CoA + Oxidized ferredoxin + H+ + Pyruvate in the cytosol. Pyruvate-flavodoxin oxidoreductase (EC 1.2.7.-) (EC 1.2.7.1), encoded by ECPA22_RS16040.
- D-lactate + NAD+ <=> H+ + NADH + Pyruvate in the cytosol. D-Lactate Dehydrogenase (EC 1.1.1.28), encoded by ECPA22_RS10925 or ECPA22_RS16030.
- CoA + Pyruvate => Acetyl-CoA + Formate in the cytosol. pyruvate formate lyase (EC 2.3.1.54), encoded by (ECPA22_RS06095 or ECPA22_RS19910 or ECPA22_RS02365) or (ECPA22_RS20320 or ECPA22_RS02360 or ECPA22_RS19915).
- Acetyl-CoA + phosphate <=> Acetyl phosphate + CoA in the cytosol. phosphotransacetylase (EC 2.3.1.8), encoded by ECPA22_RS10140.
- Acetate + ATP <=> Acetyl phosphate + ADP in the cytosol. acetate kinase (EC 2.7.2.1), encoded by ECPA22_RS10145 or ECPA22_RS06090.
- Acetyl phosphate + H2O => Acetate + H+ + phosphate in the cytosol. acylphosphatase (2) (EC 3.6.1.7), encoded by ECPA22_RS19590.
- Formate + H+ => CO2 + Hydrogen in the cytosol. Formate-hydrogen lyase (EC 1.2.1.2, 1.12.1.2), no gene assigned.
- H2O + Pyruvate + Ubiquinone-8 => Acetate + CO2 + Ubiquinol-8 in the cytosol. pyruvate oxidase (EC 1.2.2.2), encoded by ECPA22_RS20060.
- CO2 + NADH + Succinyl-CoA => 2-Oxoglutarate + CoA + NAD+ in the cytosol. 2-Oxogluterate synthase (EC 1.2.4.2, 1.8.1.4, 2.3.1.61), encoded by ECPA22_RS11275 or ECPA22_RS11280.
- D-Glyceraldehyde + H+ + NADH <=> Glycerol + NAD+ in the cytosol. alcohol dehydrogenase (glycerol) (EC 1.1.1.1), encoded by ECPA22_RS03670 or ECPA22_RS22385 or ECPA22_RS15640 or ECPA22_RS17065 or ECPA22_RS24790.
- H2O + (S)-lactaldehyde + NAD+ => 2 H+ + L-lactate + NADH in the cytosol. Lactaldehyde Dehydrogenase (EC 1.2.1.22), encoded by ECPA22_RS03680 or ECPA22_RS15940.
- 2 Ferricytochrome c + L-lactate => 2 Ferrocytochrome C + 2 H+ + Pyruvate in the cytosol. L-Lactate dehydrogenase, irreversible, encoded by ECPA22_RS03585.
- L-lactate + Ubiquinone-8 => Pyruvate + Ubiquinol-8 in the cytosol. L-Lactate dehydrogenase (ubiquinone) (EC 1.1.2.3), encoded by ECPA22_RS03585.
- L-lactate + Menaquinone 8 => Menaquinol 8 + Pyruvate in the cytosol. L-Lactate dehydrogenase (menaquinone) (EC 1.1.2.3), encoded by ECPA22_RS03585.
- L-malate + NADP+ => CO2 + NADPH + Pyruvate in the cytosol. Malic Enzyme (NADP) (EC 1.1.1.40), encoded by ECPA22_RS09405.
- H+ + Oxaloacetate + phosphate <=> CO2 + H2O + Phosphoenolpyruvate in the cytosol. phosphoenolpyruvate carboxylase, reversible (EC 4.1.1.31), encoded by ECPA22_RS02340.
- glycerone + Phosphoenolpyruvate => Dihydroxyacetone phosphate + Pyruvate in the cytosol. Dihydroxyacetone phosphotransferase (EC 2.7.1.121), encoded by ECPA22_RS17265 or ECPA22_RS17265 or ECPA22_RS17265 or ECPA22_RS17260 or ECPA22_RS17265 or ECPA22_RS17255.
- Dihydroxyacetone phosphate => methylglyoxal + phosphate in the cytosol. Methylglyoxal Synthase (EC 4.2.3.3), encoded by ECPA22_RS19620.
- Reduced glutathione + methylglyoxal => (R)-S-lactoylglutathionate(1-) in the cytosol. Lactoylglutathione Lyase (EC 4.4.1.5), encoded by ECPA22_RS14665.
- H2O + (R)-S-lactoylglutathionate(1-) => Reduced glutathione + H+ + D-lactate in the cytosol. Hydroxyacylglutathione Hydrolase (EC 3.1.2.6), encoded by ECPA22_RS23180.
- 2 Ferricytochrome c + D-lactate => 2 Ferrocytochrome C + 2 H+ + Pyruvate in the cytosol. D-Lactate dehydrogenase irreversible (EC 1.1.2.4, 1.1.2.5), encoded by ECPA22_RS16030 or ECPA22_RS10925.
- D-lactate + Ubiquinone-8 => Pyruvate + Ubiquinol-8 in the cytosol. D-lactate dehydrogenase (EC 1.1.2.4), encoded by ECPA22_RS16030 or ECPA22_RS10925.